One carbon pool by folate - Propionibacterium freudenreichii subsp. freudenreichii DSM 20271
KEGG pathway pfre00670
Organism: Propionibacterium freudenreichii subsp. freudenreichii DSM 20271 (Prokaryotes > Bacteria > Actinomycetota > Propionibacterium)
Genes are placed on KEGG's reference pathway by orthology. The organism may not use every step.
Class: Metabolism > Metabolism of cofactors and vitamins

C1-unit interconversion, prokaryotes (module M00140, complete in this genome)
Step 1: Tetrahydrofolate <=> 5,10-Methylenetetrahydrofolate. 5,10-Methylenetetrahydrofolate + Glycine + H2O <=> Tetrahydrofolate + L-Serine (R00945, EC 2.1.2.1). Catalysed by glycine hydroxymethyltransferase: RM25_1781.
Step 2: 5,10-Methylenetetrahydrofolate <=> 5,10-Methenyltetrahydrofolate. 5,10-Methylenetetrahydrofolate + NADP+ <=> 5,10-Methenyltetrahydrofolate + NADPH (R01220, EC 1.5.1.5). Catalysed by methylenetetrahydrofolate dehydrogenase (NADP+) / methenyltetrahydrofolate cyclohydrolase: RM25_0646.
Step 3: 5,10-Methenyltetrahydrofolate <=> 10-Formyltetrahydrofolate. 5,10-Methenyltetrahydrofolate + H2O <=> 10-Formyltetrahydrofolate + H+ (R01655, EC 3.5.4.9). Catalysed by methylenetetrahydrofolate dehydrogenase (NADP+) / methenyltetrahydrofolate cyclohydrolase: RM25_0646.
Step 4: 10-Formyltetrahydrofolate <=> Tetrahydrofolate. Tetrahydrofolate + Formate + ATP <=> ADP + Orthophosphate + 10-Formyltetrahydrofolate (R00943, EC 6.3.4.3). Catalysed by formate--tetrahydrofolate ligase: RM25_0438.

Further reactions
5-Methyltetrahydrofolate <=> Tetrahydrofolate. 5-Methyltetrahydrofolate + L-Homocysteine <=> Tetrahydrofolate + L-Methionine (R00946, EC 2.1.1.13). Catalysed by 5-methyltetrahydrofolate--homocysteine methyltransferase: RM25_1057.
Tetrahydrofolate <=> 5,10-Methylenetetrahydrofolate. [Protein]-S8-aminomethyldihydrolipoyllysine + Tetrahydrofolate <=> Dihydrolipoylprotein + 5,10-Methylenetetrahydrofolate + Ammonia (R04125, EC 2.1.2.10). Catalysed by glycine cleavage system T protein (aminomethyltransferase): RM25_1509.
5,10-Methylenetetrahydrofolate <=> Dihydrofolate. dUMP + 5,10-Methylenetetrahydrofolate <=> Dihydrofolate + dTMP (R02101, EC 2.1.1.45). Catalysed by thymidylate synthase: RM25_0728.
Dihydrofolate <=> Tetrahydrofolate. Tetrahydrofolate + NAD+ <=> Dihydrofolate + NADH + H+ (R00936, EC 1.5.1.3). Catalysed by dihydrofolate reductase: RM25_0729.
Dihydrofolate <=> Tetrahydrofolate. Tetrahydrofolate + NADP+ <=> Dihydrofolate + NADPH + H+ (R00939, EC 1.5.1.3). Catalysed by dihydrofolate reductase: RM25_0729.
5,10-Methylenetetrahydrofolate => 5-Methyltetrahydrofolate. 5-Methyltetrahydrofolate + NAD+ <=> 5,10-Methylenetetrahydrofolate + NADH + H+ (R07168, EC 1.5.1.54). Catalysed by methylenetetrahydrofolate reductase (NADH): RM25_1484.
5,10-Methenyltetrahydrofolate => Folinic acid. Folinic acid <=> 5,10-Methenyltetrahydrofolate + H2O (R02300, EC 2.1.2.10). Catalysed by glycine cleavage system T protein (aminomethyltransferase): RM25_1509.
Folinic acid => 5,10-Methenyltetrahydrofolate. ATP + Folinic acid + H+ <=> ADP + Orthophosphate + 5,10-Methenyltetrahydrofolate (R02301, EC 6.3.3.2). Catalysed by 5-formyltetrahydrofolate cyclo-ligase: RM25_1722.
5,10-Methenyltetrahydrofolate => Tetrahydrofolate. 5'-Phosphoribosylglycinamide + 5,10-Methenyltetrahydrofolate + H2O <=> 5'-Phosphoribosyl-N-formylglycinamide + Tetrahydrofolate (R04326, EC 2.1.2.2). Catalysed by phosphoribosylglycinamide formyltransferase 1: RM25_0644.
10-Formyltetrahydrofolate => Tetrahydrofolate. L-Methionyl-tRNA + 10-Formyltetrahydrofolate <=> Tetrahydrofolate + N-Formylmethionyl-tRNA (R03940, EC 2.1.2.9). Catalysed by methionyl-tRNA formyltransferase: RM25_1052.
10-Formyltetrahydrofolate <=> Tetrahydrofolate. 10-Formyltetrahydrofolate + 5'-Phosphoribosylglycinamide <=> Tetrahydrofolate + 5'-Phosphoribosyl-N-formylglycinamide (R04325, EC 2.1.2.2). Catalysed by phosphoribosylglycinamide formyltransferase 1: RM25_0644.
10-Formyltetrahydrofolate <=> Tetrahydrofolate. 10-Formyltetrahydrofolate + 1-(5'-Phosphoribosyl)-5-amino-4-imidazolecarboxamide <=> Tetrahydrofolate + 1-(5'-Phosphoribosyl)-5-formamido-4-imidazolecarboxamide (R04560, EC 2.1.2.3). Catalysed by phosphoribosylaminoimidazolecarboxamide formyltransferase / IMP cyclohydrolase: RM25_0645.
Folate => Tetrahydrofolate. Tetrahydrofolate + 2 NAD+ <=> Folate + 2 NADH + 2 H+ (R00937, EC 1.5.1.3). Catalysed by dihydrofolate reductase: RM25_0729.
Folate => Tetrahydrofolate. Tetrahydrofolate + 2 NADP+ <=> Folate + 2 NADPH + 2 H+ (R00940, EC 1.5.1.3). Catalysed by dihydrofolate reductase: RM25_0729.
Folate <=> Dihydrofolate. Dihydrofolate + NAD+ <=> Folate + NADH + H+ (R02235, EC 1.5.1.3). Catalysed by dihydrofolate reductase: RM25_0729.
Folate <=> Dihydrofolate. Dihydrofolate + NADP+ <=> Folate + NADPH + H+ (R02236, EC 1.5.1.3). Catalysed by dihydrofolate reductase: RM25_0729.

Modules complete in this genome
C1-unit interconversion, prokaryotes (M00140)
Glycine cleavage system (M00621)
